Phosphatidylethanolamine Biosynthesis PE(PGD2/14:0) (SMP0127640)

Organism: Homo sapiens
Category: Metabolite Pathway / Metabolic

Summary:
Phosphatidylethanolamines (PE) are a class of phospholipids that incorporate a phosphoric acid headgroup into a diacylglycerol backbone. They are the second most abundant phospholipid in eukaryotic cell membranes, and contrary to phosphatidylcholine, it is concentrated with phosphatidylserine in the cell membrane's inner leaflet. In Homo sapiens, there exist two phosphatidylethanolamine biosynthesis pathways. In the visualization, all enzymes that are dark green in colour are membrane-localized. The first pathway synthesizes phosphatidylethanolamine from ethanolamine via the Kennedy pathway. First, the cytosol-localized enzyme choline/ethanolamine kinase catalyzes the conversion of choline into phosphocholine. Second, choline-phosphate cytidylyltransferase, localized to the endoplasmic reticulum membrane, catalyzes the conversion of phosphocholine to CDP-choline. Last, choline/ethanolaminephosphotransferase catalyzes phosphatidylcholine biosynthesis from CDP-choline. It requires either magnesium or manganese ions as cofactors. Phosphatidylethanolamine is also synthesized from phosphatidylserine at the mitochondrial inner membrane by phosphatidylserine decarboxylase. Phosphatidylserine, itself, is synthesized using a base-exchange reaction with phosphatidylcholine. This reaction is catalyzed by phosphatidylserine synthase which is located in the endoplasmic reticulum membrane.

Proteins:
Choline/ethanolamine kinase (CHKB, Q9Y259); Ethanolamine-phosphate cytidylyltransferase (PCYT2, Q99447); PhosphatidylSerine SYnthase; Choline/EthanolaminePhosphoTransferase

Genes in the diagram:
CHKA, PTDSS1, PISD, CEPT1

Metabolites:
Adenosine diphosphate; Adenosine triphosphate; Carbon dioxide; CDP-ethanolamine; Choline; Cytidine monophosphate; Cytidine triphosphate; Ethanolamine; Hydrogen Ion; L-Serine; O-Phosphoethanolamine; Phosphatidylcholine; Pyrophosphate

Reactions among these elements:
1. Ethanolamine + Adenosine triphosphate => O-Phosphoethanolamine + Adenosine diphosphate + Hydrogen Ion; enzyme: Choline/ethanolamine kinase (CHKA)
2. Cytidine triphosphate + O-Phosphoethanolamine => Pyrophosphate + CDP-ethanolamine; enzyme: Ethanolamine-phosphate cytidylyltransferase (PCYT2)

References:
PMID 22791820, PMID 10893425, PMID 19915674, PMID 1618328, PMID 16554811, PMID 15489334, PMID 9083101, PMID 14702039